Galactose metabolism - Staphylococcus aureus 08BA02176 (LA-MRSA)
KEGG pathway saub00052
Organism: Staphylococcus aureus 08BA02176 (LA-MRSA) (Prokaryotes > Bacteria > Bacilli > Staphylococcus)
The steps and any description are KEGG's general ones. This genome's genes are matched to them by orthology.
Class: Metabolism > Carbohydrate metabolism

Galactose degradation, Leloir pathway, galactose => alpha-D-glucose-1P (module M00632, partly present):
(1) D-Galactose <=> alpha-D-Galactose (R10619, EC 5.1.3.3). Catalysed by aldose 1-epimerase: C248_2381.
(2) alpha-D-Galactose => alpha-D-Galactose 1-phosphate. Reaction R01092. No gene is listed for this step.
(3) alpha-D-Galactose 1-phosphate + UDP-glucose <=> UDP-alpha-D-galactose + D-Glucose 1-phosphate. Reaction R00955. No gene is listed for this step.
(4) UDP-alpha-D-galactose <=> UDP-glucose. UDP-glucose <=> UDP-alpha-D-galactose (R00291, EC 5.1.3.2). Catalysed by UDP-glucose 4-epimerase: C248_0117.

Further reactions:
- D-Tagatose 6-phosphate <=> D-Tagatose 1,6-bisphosphate. D-Tagatose 6-phosphate + ATP <=> D-Tagatose 1,6-bisphosphate + ADP (R03236, EC 2.7.1.11, 2.7.1.144). Catalysed by 6-phosphofructokinase 1: pfkA (C248_1740); tagatose 6-phosphate kinase: lacC (C248_2231).
- D-Tagatose 1,6-bisphosphate <=> Glycerone phosphate + D-Glyceraldehyde 3-phosphate (R01069, EC 4.1.2.40). Catalysed by tagatose 1,6-diphosphate aldolase: lacD (C248_2230).
- D-Tagatose 6-phosphate <=> D-Tagatose 1,6-bisphosphate. CTP + D-Tagatose 6-phosphate <=> CDP + D-Tagatose 1,6-bisphosphate (R03237, EC 2.7.1.11). Catalysed by 6-phosphofructokinase 1: pfkA.
- D-Tagatose 6-phosphate <=> D-Tagatose 1,6-bisphosphate. UTP + D-Tagatose 6-phosphate <=> UDP + D-Tagatose 1,6-bisphosphate (R03238, EC 2.7.1.11). Catalysed by 6-phosphofructokinase 1: pfkA.
- D-Tagatose 6-phosphate <=> D-Tagatose 1,6-bisphosphate. ITP + D-Tagatose 6-phosphate <=> IDP + D-Tagatose 1,6-bisphosphate (R03239, EC 2.7.1.11). Catalysed by 6-phosphofructokinase 1: pfkA.
- Galactitol => Galactitol 1-phosphate. Galactitol + Protein N(pi)-phospho-L-histidine <=> Galactitol 1-phosphate + Protein histidine (R05570, EC 2.7.1.200). Catalysed by galactitol PTS system EIIA component: C248_0231; galactitol PTS system EIIB component: C248_0232; galactitol PTS system EIIC component: C248_0234.
- alpha-D-Glucose <=> alpha-D-Glucose 6-phosphate. ATP + alpha-D-Glucose <=> ADP + alpha-D-Glucose 6-phosphate (R01786, EC 2.7.1.2). Catalysed by glucokinase: glkA (C248_1590).
- Lactose => Lactose 6'-phosphate. Protein N(pi)-phospho-L-histidine + Lactose <=> Protein histidine + Lactose 6'-phosphate (R04393, EC 2.7.1.207). Catalysed by lactose PTS system EIIA component: lacF (C248_2229); lactose PTS system EIICB component: lacE (C248_2228).
- Lactose 6'-phosphate => D-Galactose 6-phosphate. Lactose 6'-phosphate + H2O <=> beta-D-Glucose + D-Galactose 6-phosphate (R03256, EC 3.2.1.85). Catalysed by 6-phospho-beta-galactosidase: lacG (C248_2227).
- D-Galactose 6-phosphate <=> D-Tagatose 6-phosphate (R03240, EC 5.3.1.26). Catalysed by galactose-6-phosphate isomerase: lacB (C248_2232), lacA (C248_2233).
- Sucrose => D-Glucose + D-Fructose. Sucrose + H2O <=> D-Fructose + D-Glucose (R00801, EC 3.2.1.20, 3.2.1.26). Catalysed by alpha-glucosidase: malA (C248_1549); beta-fructofuranosidase: scrB (C248_2045).
- Raffinose => Melibiose. Raffinose + H2O <=> Melibiose + D-Fructose (R02410, EC 3.2.1.26). Catalysed by beta-fructofuranosidase: scrB.
- Stachyose => D-Gal alpha 1->6D-Gal alpha 1->6D-Glucose. Stachyose + H2O <=> D-Gal alpha 1->6D-Gal alpha 1->6D-Glucose + D-Fructose (R03635, EC 3.2.1.26). Catalysed by beta-fructofuranosidase: scrB.
- D-Glucose 1-phosphate <=> UDP-glucose. UTP + D-Glucose 1-phosphate <=> Diphosphate + UDP-glucose (R00289, EC 2.7.7.9). Catalysed by UTP--glucose-1-phosphate uridylyltransferase: gtaB (C248_2551).
- D-Glucose 1-phosphate <=> alpha-D-Glucose 6-phosphate (R00959, EC 5.4.2.2). Catalysed by phosphoglucomutase: C248_2548.
